Saccharomyces cerevisiae S288C_GCF_000146045.2.seed (wupeng1998/PEAR): genome-scale metabolic model of Saccharomyces cerevisiae S288C
File Saccharomyces cerevisiae S288C_GCF_000146045.2.seed.xml in the GitHub repository wupeng1998/PEAR.
kbase_compartment_data_c0: {'pH': 7, 'potential': 0, 'compartmentIndex': '0'}
kbase_compartment_data_e0: {'pH': 7, 'potential': 0, 'compartmentIndex': '0'}

The model has 921 reactions, 874 metabolites and 550 genes. Metabolites by compartment: cytosol 842, extracellular 32.
The model file names no subsystems; reactions are grouped by the subsystem or pathway that their identifiers have in BiGG, VMH, KEGG or MetaCyc, so a group may be only a fragment of its pathway.

Subsystems (reactions, genes):
- Reactions with no subsystem: 227, 119
- Purine metabolism: 58, 43
- Pyrimidine metabolism: 46, 27
- Exchange and demand reactions: 36, 0
- Transport: 33, 34
- Cysteine and methionine metabolism: 25, 26
- Fatty acid biosynthesis: 24, 8
- Arginine and proline metabolism: 23, 23
- Glycine, serine and threonine metabolism: 23, 32
- Porphyrin and chlorophyll metabolism: 20, 11
- Glycolysis / Gluconeogenesis: 18, 51
- Phenylalanine, tyrosine and tryptophan biosynthesis: 18, 12
- Lipopolysaccharide biosynthesis: 18, 1
- Lysine biosynthesis: 17, 7
- Alanine, aspartate and glutamate metabolism: 15, 28
- Folate biosynthesis: 13, 9
- Citrate cycle (TCA cycle): 12, 18
- Pantothenate and CoA biosynthesis: 12, 12
- Nicotinate and nicotinamide metabolism: 12, 11
- Histidine metabolism: 11, 13
- Valine, leucine and isoleucine biosynthesis: 11, 8
- Ubiquinone and other terpenoid-quinone biosynthesis: 11, 4
- Terpenoid backbone biosynthesis: 10, 9
- Thiamine metabolism: 10, 5
- Pentose phosphate pathway: 10, 19
- biotin biosynthesis I: 10, 2
- One carbon pool by folate: 9, 9
- Riboflavin metabolism: 8, 5
- Vitamin B6 metabolism: 8, 11
- Starch and sucrose metabolism: 7, 6
- Fatty acid elongation: 7, 3
- Streptomycin biosynthesis: 7, 7
- Glutathione metabolism: 6, 9
- Tryptophan metabolism: 6, 4
- Pyruvate metabolism: 6, 8
- Biotin metabolism: 6, 3
- Valine, leucine and isoleucine degradation: 5, 4
- Pentose and glucuronate interconversions: 5, 9
- Amino sugar and nucleotide sugar metabolism: 5, 3
- Methane metabolism: 5, 4
- Fructose and mannose metabolism: 5, 6
- Galactose metabolism: 5, 5
- Glycerophospholipid metabolism: 4, 3
- Propanoate metabolism: 4, 11
- Glyoxylate and dicarboxylate metabolism: 4, 4
- Glycerolipid metabolism: 4, 16
- beta-Alanine metabolism: 4, 7
- Carbon fixation in photosynthetic organisms: 3, 4
- superpathway of chorismate metabolism: 3, 1
- Sulfur metabolism: 3, 6
- Peptidoglycan biosynthesis: 3, 0
- 6-hydroxymethyl-dihydropterin diphosphate biosynthesis II (Methanocaldococcus): 3, 0
- ubiquinol-8 biosynthesis (eukaryotic): 3, 0
- Inositol phosphate metabolism: 2, 2
- Phenylalanine metabolism: 2, 10
- Lipoic acid metabolism: 2, 1
- Nitrogen metabolism: 2, 1
- adenosylcobalamin biosynthesis II (aerobic): 2, 1
- Butanoate metabolism: 2, 6
- aerobic respiration I (cytochrome c): 2, 11
- long-chain fatty acid activation: 2, 4
- Lipid A-core biosynthesis (E. coli K-12): 2, 0
- D-Alanine metabolism: 2, 0
- superpathway of fatty acid biosynthesis II (plant): 2, 0
- UDP-N-acetylmuramoyl-pentapeptide biosynthesis III (meso-diaminopimelate containing): 2, 0
- (aminomethyl)phosphonate degradation: 1, 2
- sporopollenin precursors biosynthesis: 1, 1
- Fatty Acid Degradation: 1, 2
- Cyanoamino acid metabolism: 1, 1
- glycerol degradation I: 1, 1
- Synthesis and degradation of ketone bodies: 1, 1
- superoxide radicals degradation: 1, 2
- formaldehyde oxidation II (glutathione-dependent): 1, 1
- heterolactic fermentation: 1, 2
- ATP biosynthesis: 1, 6
- Tyrosine metabolism: 1, 2
- Biosynthesis of unsaturated fatty acids: 1, 1
- L-methionine salvage from L-homocysteine: 1, 3
- Carbon fixation pathways in prokaryotes: 1, 3
- trehalose biosynthesis I: 1, 4
- Aminobenzoate degradation: 1, 1
- 9-decynoate biosynthesis: 1, 1
- pyruvate fermentation to ethanol II: 1, 5
- pentose phosphate pathway (oxidative branch) I: 1, 1
- thiamine diphosphate biosynthesis I (E. coli): 1, 1
- molybdenum cofactor biosynthesis: 1, 1
- base-degraded thiamine salvage: 1, 3
- prenylated FMNH2 biosynthesis: 1, 1
- biotin biosynthesis II: 1, 1
- pyruvate fermentation to acetate and lactate I: 1, 6
- lipoate biosynthesis and incorporation III (Bacillus): 1, 1
- glycogen degradation I: 1, 1
- Lysine degradation: 1, 0
- L-lysine degradation VII: 1, 0
- superpathway of (Kdo)2-lipid A biosynthesis: 1, 0
- Toluene degradation: 1, 0
- L-lysine biosynthesis I: 1, 0
- 1,3-propanediol biosynthesis (engineered): 1, 0
- rubber biosynthesis: 1, 0
- Tropane, piperidine and pyridine alkaloid biosynthesis: 1, 0
- fatty acid elongation -- saturated: 1, 0

Biomass reaction GramNegativeBiomass: 0.031 DNA + 0.563 Protein + 0.21 mRNA + 0.00280458 CoA + 0.00280458 ACP + 0.00280458 NAD + 0.00280458 NADP + 0.00280458 K+ + 0.00280458 Mg + 0.00280458 fe3 + 0.00280458 Ca2+ + 0.00280458 Cl- + 0.00280458 Co2+ + 0.00280458 Cu2+ + 0.00280458 FAD + 0.00280458 Fe2+ + 0.00280458 Mn2+ + 0.00280458 Sulfate + 0.00280458 Zn2+ + 0.00280458 Pyridoxal phosphate + 0.00280458 Riboflavin + 0.00280458 S-Adenosyl-L-methionine + 0.00280458 10-Formyltetrahydrofolate + 0.00280458 Tetrahydrofolate + 0.00280458 5-Methyltetrahydrofolate + 0.00280458 GSH + 0.00280458 Heme + 0.00280458 Siroheme + 0.00280458 Spermidine + 0.00280458 Putrescine + 0.00280458 TPP + 0.00280458 Ubiquinone-8 + 0.00280458 2-Demethylmenaquinone 8 + 0.00280458 Menaquinone 8 + 0.00280458 Calomide + 0.00280458 BIOT + 0.00280458 UDP-N-acetylglucosamine + 0.00280458 FMN + 0.0311018 Stearoylcardiolipin (B. subtilis) + 0.0311018 Phosphatidylglycerol dioctadecanoyl + 0.0311018 phosphatidylethanolamine dioctadecanoyl + 0.0250024 core oligosaccharide lipid A + 0.0250024 Bactoprenyl diphosphate + 0.0250024 Peptidoglycan polymer (n subunits) + 40 ATP + 40 H2O => 0.00280458 apo-ACP + 39.9972 Phosphate + 0.00280458 Dimethylbenzimidazole + 0.00280458 Cobinamide + 0.0250024 Peptidoglycan polymer (n-1 subunits) + 40 ADP + 40 H+ + Biomass